One subsystem of AGORA2 Bacillus thuringiensis serovar huazhongensis BGSC 4BD1, a genome-scale metabolic model of Bacillus thuringiensis serovar huazhongensis BGSC 4BD1, version 2.01: 9 reactions and 11 genes.

- L-Aspartate 4-semialdehyde + Pyruvate <-> 4-hydroxy-tetrahydrodipicolinate + H2O + H+ in the cytosol. 4-hydroxy-tetrahydrodipicolinate synthase, encoded by 527030.3.5217.peg.
- 4-hydroxy-tetrahydrodipicolinate + H+ + NADH <-> H2O + NAD+ + 2,3,4,5-Tetrahydrodipicolinate in the cytosol. 4-hydroxy-tetrahydrodipicolinate reductase, encoded by 527030.3.2924.peg.
- L-glutamate + H2O + H+ + 2,3,4,5-Tetrahydrodipicolinate -> LL-2,6-Diaminoheptanedioate + 2-Oxoglutarate in the cytosol. L,L-diaminopimelate aminotransferase (irreversible), encoded by 527030.3.5544.peg.
- LL-2,6-Diaminoheptanedioate <-> meso-2,6-Diaminoheptanedioate in the cytosol. diaminopimelate epimerase (EC 5.1.1.7), encoded by BTHUR0011_RS24700. MetaNetX MNXR1432.
- meso-2,6-Diaminoheptanedioate + H+ -> CO2 + L-lysine in the cytosol. diaminopimelate decarboxylase (EC 4.1.1.20), encoded by 527030.3.3658_22.peg or 527030.3.4008_21.peg or 527030.3.4354_21.peg. MetaNetX MNXR1430.
- L-lysine <-> (3S)-3,6-Diaminohexanoate in the cytosol. Lysine 2,3-aminomutase (EC 5.4.3.2), encoded by BTHUR0011_RS10970. MetaNetX MNXR3345.
- H+ + L-lysine -> 1,5-Diaminopentane + CO2 in the cytosol. lysine decarboxylase (EC 4.1.1.18), encoded by BTHUR0011_RS19745. MetaNetX MNXR3346.
- 2-Oxoglutarate + N6-Acetyl-LL-2,6-diaminoheptanedioate <-> N Acetyl L 2 amino 6 oxopimelate + L-glutamate in the cytosol. Acetyl-L,L-diaminopimelate aminotransferase (EC 2.6.1.-), encoded by 527030.3.5545.peg. MetaNetX MNXR36038.
- H2O + N6-Acetyl-LL-2,6-diaminoheptanedioate -> LL-2,6-Diaminoheptanedioate + Acetate in the cytosol. N-acetyl-L,L-diaminopimelate deacetylase irreversible, encoded by 527030.3.381_17.peg.

Subsystem: Lysine metabolism